One subsystem of Clostridium_sp_M62 (aitorres2/Analysis-of-Metabolic-Interactions-in-a-Synthetic-Consortium-Including-Butyrogenic-Gut-Microbes), a genome-scale metabolic model of an organism or community that the file does not name: 8 reactions and 4 genes.

1. S-Adenosyl-L-methionine:uroporphyrin-III C-methyltransferase, EC 2.1.1.107
   2 S-Adenosyl-L-methionine + UroporphyrinogenIII ⇌ H+ + 2 S-Adenosyl-homocysteine + Precorrin 2  (cytosol)
   Genes: contig_5_35923_34367

2. S-adenosyl-L-methionine:precorrin-4 C11 methyltransferase, EC 2.1.1.133
   S-Adenosyl-L-methionine + Precorrin 4 ⇌ H+ + S-Adenosyl-homocysteine + Precorrin 5  (cytosol)
   Genes: contig_5_55987_55247

3. S-adenosyl-L-methionine:uroporphyrinogen-III C-methyltransferase, EC 2.1.1.107
   S-Adenosyl-L-methionine + UroporphyrinogenIII ⇌ H+ + S-Adenosyl-homocysteine + Precorrin 1  (cytosol)
   Genes: contig_5_35923_34367

4. S-adenosyl-L-methionine:precorrin-1 C-methyltransferase, EC 2.1.1.107
   S-Adenosyl-L-methionine + Precorrin 1 ⇌ S-Adenosyl-homocysteine + Precorrin 2  (cytosol)
   Genes: contig_5_35923_34367

5. Precorrin 8X 11,12-methylmutase, EC 5.4.99.61, 5.4.1.2
   3 H+ + Precorrin 8 ⇌ Hydrogenobyrinate  (cytosol)
   Genes: contig_5_42214_41567

6. rxn06887, EC 6.3.5.9
   2 H2O + 2 ATP + 2 L-Glutamine + Hydrogenobyrinate → 2 Phosphate + 2 H+ + 2 ADP + 2 L-Glutamate + Hydrogenobyrinate diamide  (cytosol)
   Genes: contig_5_50938_49745

7. cobalt-precorrin-4 methyltransferase, EC 2.1.1.133
   S-Adenosyl-L-methionine + Cobalt-precorrin 4 → H+ + S-Adenosyl-homocysteine + Cobalt-precorrin 5  (cytosol)
   Genes: contig_5_55987_55247

8. precorrin-8X methylmutase, EC 5.4.99.61, 5.4.1.2
   Cobalt-precorrin 8 → Cobyrinate  (cytosol)
   Genes: contig_5_42214_41567

Genes: contig_5_35923_34367, contig_5_42214_41567, contig_5_55987_55247, contig_5_50938_49745

Subsystem: cob(II)yrinate a,c-diamide biosynthesis II (late cobalt incorporation)